modelPP_Inulinase (edkerk/pcSecYeastSpecies): Exchange and demand reactions (part 3 of 4)
Organism: Komagataella phaffii GS115
4392 reactions.

Boundary reactions, cytoplasm, leaves the system: PFK26_no_3_fwd_complex; PFK26_no_4_fwd_complex; PGCD_no_1_fwd_complex; PGI_no_1_fwd_complex; PGI_no_1_rvs_complex; PGK_no_1_fwd_complex; PGK_no_1_rvs_complex; PGL_no_1_fwd_complex; PGL_no_2_fwd_complex; PGM_no_1_fwd_complex; PGM_no_1_rvs_complex; PGM_no_2_fwd_complex; PGM_no_2_rvs_complex; PGM_no_3_fwd_complex; PGM_no_3_rvs_complex; PGM_no_4_fwd_complex; PGM_no_4_rvs_complex; PGMT_no_1_fwd_complex; PGMT_no_1_rvs_complex; PGMT_no_2_fwd_complex; PGMT_no_2_rvs_complex; PHCDm_no_1_fwd_complex; PHETA1_no_1_fwd_complex; PHETA1_no_1_rvs_complex; PHETA1_no_2_fwd_complex; PHETA1_no_2_rvs_complex; PHETRS_no_1_fwd_complex; PHETRSm_no_1_fwd_complex; PI45BPP_PP_no_1_fwd_complex; PI45BP5P_no_1_fwd_complex; PI45BP5P_no_2_fwd_complex; PI45BP5P_no_3_fwd_complex; PIN3K_PP_no_1_fwd_complex; PIN3K_PP_no_2_fwd_complex; PINOS_PP_no_1_fwd_complex; PIt2r_no_1_fwd_complex; PIt2r_no_1_rvs_complex; PIt2r_no_2_fwd_complex; PIt2r_no_2_rvs_complex; PIt2r_no_3_fwd_complex; PIt2r_no_3_rvs_complex; PMANM_no_1_fwd_complex; PMANM_no_1_rvs_complex; PMDPHT_no_1_fwd_complex; PMEVK_no_1_fwd_complex; PMPK_no_1_fwd_complex; PMPK_no_2_fwd_complex; PNTK_no_1_fwd_complex; PPA_no_1_fwd_complex; PPA_no_2_fwd_complex; PPA_no_3_fwd_complex; PPAm_no_1_fwd_complex; PPBNGS_no_1_fwd_complex; PPCDC_no_1_fwd_complex; PPCDC_no_2_fwd_complex; PPCK_no_1_fwd_complex; PPM_no_1_fwd_complex; PPM_no_1_rvs_complex; PPND2_no_1_fwd_complex; PPNDH_no_1_fwd_complex; PPPGOm_no_1_fwd_complex; PRAGSr_no_1_fwd_complex; PRAGSr_no_1_rvs_complex; PRAIi_no_1_fwd_complex; PRAIS_no_1_fwd_complex; PRAIS_no_2_fwd_complex; PRAMPC_no_1_fwd_complex; PRASCS_no_1_fwd_complex; PRASCS_no_1_rvs_complex; PRATPP_no_1_fwd_complex; PRFGS_no_1_fwd_complex; PRMICIi_no_1_fwd_complex; PRO1xm_no_1_fwd_complex; PROTRS_no_1_fwd_complex; PROTRS_no_2_fwd_complex; PRPPS_no_1_fwd_complex; PRPPS_no_1_rvs_complex; PRPPS_no_2_fwd_complex; PRPPS_no_2_rvs_complex; PRPPS_no_3_fwd_complex; PRPPS_no_3_rvs_complex; PRPPS_no_4_fwd_complex; PRPPS_no_4_rvs_complex; PSCVTi_no_1_fwd_complex; PSERT_no_1_fwd_complex; PSP_L_no_1_fwd_complex; PSPHS_no_1_fwd_complex; PTPATi_no_1_fwd_complex; PUNP1_no_1_fwd_complex; PUNP1_no_1_rvs_complex; PUNP2_no_1_fwd_complex; PUNP2_no_1_rvs_complex; PUNP3_no_1_fwd_complex; PUNP3_no_1_rvs_complex; PUNP4_no_1_fwd_complex; PUNP4_no_1_rvs_complex; PUNP5_no_1_fwd_complex; PUNP5_no_1_rvs_complex; PUNP6_no_1_fwd_complex; PUNP6_no_1_rvs_complex; PYK_no_1_fwd_complex; PYRDC_no_1_fwd_complex; PYRDC_no_2_fwd_complex; RBFK_no_1_fwd_complex; RBFSa_no_1_fwd_complex; RBFSa_no_2_fwd_complex; RBFSb_no_1_fwd_complex; RBK_no_1_fwd_complex; RNDR1_no_1_fwd_complex; RNDR1_no_2_fwd_complex; RNDR1_no_3_fwd_complex; RNDR2_no_1_fwd_complex; RNDR2_no_2_fwd_complex; RNDR2_no_3_fwd_complex; RNDR3_no_1_fwd_complex; RNDR3_no_2_fwd_complex; RNDR4_no_1_fwd_complex; RNDR4_no_2_fwd_complex; RPE_no_1_fwd_complex; RPE_no_1_rvs_complex; RPE_no_2_fwd_complex; RPE_no_2_rvs_complex; RPI_no_1_fwd_complex; RPI_no_1_rvs_complex; RPI_no_2_fwd_complex; RPI_no_2_rvs_complex; SACCD1_no_1_fwd_complex; SACCD1_no_1_rvs_complex; SACCD2_no_1_fwd_complex; SACCD2_no_1_rvs_complex; SADT_no_1_fwd_complex; SAM24MT_no_1_fwd_complex; SBPP1er_no_1_fwd_complex; SERD_L_no_1_fwd_complex; SERD_L_no_2_fwd_complex; SERPT_no_1_fwd_complex; SERTRS_no_1_fwd_complex; SERTRS_no_2_fwd_complex; SFGTH_no_1_fwd_complex; SFGTH_no_1_rvs_complex; SHCHF_no_1_fwd_complex; SHK3D_no_1_fwd_complex; SHKK_no_1_fwd_complex; SLCBK1_no_1_fwd_complex; SLCBK2_no_1_fwd_complex; SO4ti_no_1_fwd_complex; SO4ti_no_2_fwd_complex; SPMS_no_1_fwd_complex; SPMS_no_2_fwd_complex; SPRMS_no_1_fwd_complex.

Boundary reactions, cytoplasm, leaves the system: SPRMS_no_2_fwd_complex; SQLErx_no_1_fwd_complex; SQLErx_no_2_fwd_complex; SQLErx_no_3_fwd_complex; SQLErx_no_4_fwd_complex; SQLEr_no_1_fwd_complex; SQLEr_no_2_fwd_complex; SQLS_no_1_fwd_complex; SSALy_no_1_fwd_complex; SUCCtm_no_1_fwd_complex; SUCD1m_no_1_fwd_complex; SUCD1m_no_1_rvs_complex; SUCD3_u6m_no_1_fwd_complex; SUCFUMtm_no_1_fwd_complex; SUCFUMtm_no_2_fwd_complex; SUCFUMtm_no_3_fwd_complex; SUCOASm_no_1_fwd_complex; SUCOASm_no_1_rvs_complex; SULR_no_1_fwd_complex; SULR_no_1_rvs_complex; SULR_no_2_fwd_complex; SULR_no_2_rvs_complex; TALA_no_1_fwd_complex; TALA_no_1_rvs_complex; TALA_no_2_fwd_complex; TALA_no_2_rvs_complex; TAUDO_no_1_fwd_complex; TAUDO_no_2_fwd_complex; TAUDO_no_3_fwd_complex; THFATm_no_1_fwd_complex; THFATm_no_2_fwd_complex; THFATm_no_3_fwd_complex; THFATm_no_4_fwd_complex; THFGLUS_no_1_fwd_complex; THFGLUS_no_1_rvs_complex; THFGLUS_no_2_fwd_complex; THFGLUS_no_2_rvs_complex; THRAi_no_1_fwd_complex; THRD_L_no_1_fwd_complex; THRD_L_no_2_fwd_complex; THRS_no_1_fwd_complex; THRTRS_no_1_fwd_complex; THRTRSm_no_1_fwd_complex; TKT1_no_1_fwd_complex; TKT1_no_1_rvs_complex; TKT1_no_2_fwd_complex; TKT1_no_2_rvs_complex; TKT1_no_3_fwd_complex; TKT1_no_3_rvs_complex; TKT2_no_1_fwd_complex; TKT2_no_1_rvs_complex; TKT2_no_2_fwd_complex; TKT2_no_2_rvs_complex; TKT2_no_3_fwd_complex; TKT2_no_3_rvs_complex; TMDPK_no_1_fwd_complex; TMDS_no_1_fwd_complex; TMPPP_no_1_fwd_complex; TMPPP_no_2_fwd_complex; TPI_no_1_fwd_complex; TPI_no_1_rvs_complex; TRDR_no_1_fwd_complex; TRDR_no_2_fwd_complex; TRE6PP_no_1_fwd_complex; TRE6PS_no_1_fwd_complex; TREH_no_1_fwd_complex; TRIGS_PP_no_1_fwd_complex; TRIGS_PP_no_2_fwd_complex; TRIGS_PP_no_3_fwd_complex; TRPO2_no_1_fwd_complex; TRPS1_no_1_fwd_complex; TRPS1_no_2_fwd_complex; TRPTRS_no_1_fwd_complex; TRPTRSm_no_1_fwd_complex; TYRTAi_no_1_fwd_complex; TYRTAi_no_2_fwd_complex; TYRTAi_no_3_fwd_complex; TYRTRS_no_1_fwd_complex; TYRTRSm_no_1_fwd_complex; UDPACGLP_no_1_fwd_complex; UDPACGLP_no_1_rvs_complex; UGLYCHr_no_1_fwd_complex; UGLYCHr_no_1_rvs_complex; UMPK_no_1_fwd_complex; UMPK_no_1_rvs_complex; UNK3_no_1_fwd_complex; UNK3_no_2_fwd_complex; UPP3MT_no_1_fwd_complex; UPP3S_no_1_fwd_complex; UPPDC1_no_1_fwd_complex; UPPRT_no_1_fwd_complex; UREASE_no_1_fwd_complex; UREASE_no_1_rvs_complex; URIDK2r_no_1_fwd_complex; URIDK2r_no_1_rvs_complex; URIDK2r_no_2_fwd_complex; URIDK2r_no_2_rvs_complex; URIK1_no_1_fwd_complex; URIK2_no_1_fwd_complex; VALTA_no_1_fwd_complex; VALTA_no_1_rvs_complex; VALTRS_no_1_fwd_complex; VALTRSm_no_1_fwd_complex; XYLK_no_1_fwd_complex; CCP2m_no_1_fwd_complex; CCP2m_no_2_fwd_complex; CCP2m_no_3_fwd_complex; CYOOm_no_1_fwd_complex; L_LACD2cm_no_1_fwd_complex; L_LACD2cm_no_2_fwd_complex; D_LACDcm_no_1_fwd_complex; D_LACDcm_no_2_fwd_complex; D_LACDcm_no_3_fwd_complex; D_LACDcm_no_4_fwd_complex; D_LACDcm_no_5_fwd_complex; AGTi_no_1_fwd_complex; MCITL2m_no_1_fwd_complex; AOD_no_1_fwd_complex; AOD_no_2_fwd_complex; UTPH1_no_1_fwd_complex; UTPH1_no_2_fwd_complex; ACCOACrm_no_1_fwd_complex; ACCOACrm_no_1_rvs_complex; ALCD2irm_no_1_fwd_complex; GAT1_PP_no_1_fwd_complex; GAT1_PP_no_2_fwd_complex; ALDD22x_no_1_fwd_complex; MCITSm_no_1_fwd_complex; PLD_PP_no_1_fwd_complex; LPCAT_PP_no_1_fwd_complex; PMETM_PP_no_1_fwd_complex; PMETM_PP_no_2_fwd_complex; TAGL_PP_no_1_fwd_complex; TAGL_PP_no_2_fwd_complex; TAGL_PP_no_3_fwd_complex; TAGL_PP_no_4_fwd_complex; TAGL_PP_no_5_fwd_complex; TAGL_PP_no_6_fwd_complex; PPYRDC_no_1_fwd_complex; PPYRDC_no_2_fwd_complex; PPYRDC_no_3_fwd_complex; DAS_no_1_fwd_complex; DAS_no_2_fwd_complex; EPISTAT_PP_no_1_fwd_complex; ERGSTAT_PP_no_1_fwd_complex; FECOSTAT_PP_no_1_fwd_complex; LANOSTAT_PP_no_1_fwd_complex; ZYMSTAT_PP_no_1_fwd_complex; ZYMSTESTH_PP_no_1_fwd_complex; ZYMSTESTH_PP_no_2_fwd_complex.

Boundary reactions, cytoplasm, leaves the system: DASYN_PP_no_1_fwd_complex; DASYN_PP_no_1_rvs_complex; PSERS_PP_no_1_fwd_complex; PSERDg_PP_no_1_fwd_complex; PSERDm_PP_no_1_fwd_complex; ERGSTGLCT_no_1_fwd_complex; EPISTESTH_PP_no_1_fwd_complex; EPISTESTH_PP_no_2_fwd_complex; ERGSTESTH_PP_no_1_fwd_complex; ERGSTESTH_PP_no_2_fwd_complex; FECOSTESTH_PP_no_1_fwd_complex; FECOSTESTH_PP_no_2_fwd_complex; LANOSTESTH_PP_no_1_fwd_complex; LANOSTESTH_PP_no_2_fwd_complex; 2HMHMBQMTm_no_1_fwd_complex; LALDO3_no_1_fwd_complex; LALDO3_no_2_fwd_complex; ADHAPR_PP_no_1_fwd_complex; CYSTGS_no_1_fwd_complex; PIN4K_PP_no_1_fwd_complex; PIN4K_PP_no_2_fwd_complex; MFAPS_PP_no_1_fwd_complex; MFAPS_PP_no_2_fwd_complex; PI4P5K_PP_no_1_fwd_complex; 3MOPDC_no_1_fwd_complex; SHCHD_no_1_fwd_complex; 3DH5HPBMTm_no_1_fwd_complex; 2HPMBQMTm_no_1_fwd_complex; 2HPMBQMTm_no_2_fwd_complex; 2HPMBQMTm_no_3_fwd_complex; 2HPMMBQMOm_no_1_fwd_complex; 2HPMMBQMOm_no_2_fwd_complex; HBZOPT6m_no_1_fwd_complex; 3OPHB5Hm_no_1_fwd_complex; POLYAO3_no_1_fwd_complex; ACtr_no_1_fwd_complex; ACtr_no_1_rvs_complex; PYRt_no_1_fwd_complex; ASPGLU2m_no_1_fwd_complex; ASPGLU2m_no_2_fwd_complex; GTPt2m_no_1_fwd_complex; ALAtmi_no_1_fwd_complex; COAtim_no_1_fwd_complex; UTPtm_no_1_fwd_complex; ILEtmi_no_1_fwd_complex; HISt6_no_1_fwd_complex; HISt6_no_2_fwd_complex; HISt6_no_3_fwd_complex; ILEt7_no_1_fwd_complex; ILEt7_no_2_fwd_complex; ILEt7_no_3_fwd_complex; LCYSTintv_no_1_fwd_complex; LCYSTintv_no_2_fwd_complex; LEUt7_no_1_fwd_complex; LEUt7_no_2_fwd_complex; LYSt6_no_1_fwd_complex; LYSt6_no_2_fwd_complex; LYSt6_no_3_fwd_complex; TYRt6_no_1_fwd_complex; TYRt6_no_2_fwd_complex; TYRt6_no_3_fwd_complex; TYRt7_no_1_fwd_complex; TYRt7_no_2_fwd_complex; ARGt6_no_1_fwd_complex; ASNt7_no_1_fwd_complex; ASNt7_no_2_fwd_complex; ASNt7_no_3_fwd_complex; ASPt7_no_1_fwd_complex; GLNt7_no_1_fwd_complex; GLNt7_no_2_fwd_complex; GLNt7_no_3_fwd_complex; GLNt7_no_4_fwd_complex; GTHRDabcv_no_1_fwd_complex; PIt5m_no_1_fwd_complex; PIt5m_no_1_rvs_complex; NADPH2_u6cm_no_1_fwd_complex; DABTDHR_no_1_fwd_complex; FAS1_4_no_1_fwd_complex; FAS1_6_no_1_fwd_complex; FAS1_8_no_1_fwd_complex; FAS1_10_no_1_fwd_complex; FAS1_12_no_1_fwd_complex; FAS1_14_no_1_fwd_complex; FAS1_16_no_1_fwd_complex; FAS1_18_no_1_fwd_complex; FAS2_4_no_1_fwd_complex; FAS2_6_no_1_fwd_complex; FAS2_8_no_1_fwd_complex; FAS2_10_no_1_fwd_complex; FAS2_12_no_1_fwd_complex; FAS2_14_no_1_fwd_complex; FAS2_16_no_1_fwd_complex; FAS2_18_no_1_fwd_complex; FAS3_4_no_1_fwd_complex; FAS3_6_no_1_fwd_complex; FAS3_8_no_1_fwd_complex; FAS3_10_no_1_fwd_complex; FAS3_12_no_1_fwd_complex; FAS3_14_no_1_fwd_complex; FAS3_16_no_1_fwd_complex; FAS3_18_no_1_fwd_complex; FAS4_4_no_1_fwd_complex; FAS4_6_no_1_fwd_complex; FAS4_8_no_1_fwd_complex; FAS4_10_no_1_fwd_complex; FAS4_12_no_1_fwd_complex; FAS4_14_no_1_fwd_complex; FAS4_16_no_1_fwd_complex; FAS4_18_no_1_fwd_complex; FAS5_12_no_1_fwd_complex; FAS5_14_no_1_fwd_complex; FAS5_16_no_1_fwd_complex; FAS5_18_no_1_fwd_complex; FAE1_14_no_1_fwd_complex; FAE1_16_no_1_fwd_complex; FAE1_18_no_1_fwd_complex; FAE1_20_no_1_fwd_complex; FAE1_22_no_1_fwd_complex; FAE1_22_no_2_fwd_complex; FAE1_22_no_3_fwd_complex; FAE1_24_no_1_fwd_complex; FAE1_24_no_2_fwd_complex; FAE1_24_no_3_fwd_complex; FAE1_26_no_1_fwd_complex; FAE2_14_no_1_fwd_complex; FAE2_16_no_1_fwd_complex; FAE2_18_no_1_fwd_complex; FAE2_20_no_1_fwd_complex; FAE2_22_no_1_fwd_complex; FAE2_24_no_1_fwd_complex; FAE2_26_no_1_fwd_complex; FAE3_14_no_1_fwd_complex; FAE3_16_no_1_fwd_complex; FAE3_18_no_1_fwd_complex; FAE3_20_no_1_fwd_complex; FAE3_22_no_1_fwd_complex; FAE3_24_no_1_fwd_complex; FAE3_26_no_1_fwd_complex; FAE4_14_no_1_fwd_complex; FAE4_16_no_1_fwd_complex; FAE4_18_no_1_fwd_complex; FAE4_20_no_1_fwd_complex; FAE4_22_no_1_fwd_complex; FAE4_24_no_1_fwd_complex; FAE4_26_no_1_fwd_complex; FA200COAabcp_no_1_fwd_complex; FA200COAabcp_no_2_fwd_complex; FA220COAabcp_no_1_fwd_complex; FA220COAabcp_no_2_fwd_complex; RMNDH_no_1_fwd_complex.

Boundary reactions, cytoplasm, leaves the system: RMNDH_no_1_rvs_complex; RHAMLAC_no_1_fwd_complex; RHAMLAC_no_1_rvs_complex; RHAMDH_no_1_fwd_complex; KDRALD_no_1_fwd_complex; DHAKx_no_1_fwd_complex; FBAx_no_1_fwd_complex; FBAx_no_1_rvs_complex; FBAx_no_2_fwd_complex; FBAx_no_2_rvs_complex; FBPx_no_1_fwd_complex; TKT2x_no_1_fwd_complex; TKT2x_no_1_rvs_complex; TKT2x_no_2_fwd_complex; TKT2x_no_2_rvs_complex; FBA3x_no_1_fwd_complex; FBA3x_no_1_rvs_complex; FBA3x_no_2_fwd_complex; FBA3x_no_2_rvs_complex; FBA3x_no_3_fwd_complex; FBA3x_no_3_rvs_complex; SHBPH_no_1_fwd_complex; TKT1x_no_1_fwd_complex; TKT1x_no_1_rvs_complex; TKT1x_no_2_fwd_complex; TKT1x_no_2_rvs_complex; TKT1x_no_3_fwd_complex; TKT1x_no_3_rvs_complex; RPIx_no_1_fwd_complex; RPIx_no_1_rvs_complex; RPIx_no_2_fwd_complex; RPIx_no_2_rvs_complex; PAS_chr2-1_0850_sp; sec_RAC_complex; sec_Sgt2_Get4_Get5_complex; sec_Get3_complex; sec_Dsk2p_Rad23p_Png1p_Uba1p_complex; sec_Dsk2p_Rad23p_Uba1p_complex; sec_Apl6p_Aps3p_Apm3p_Apl5p_Vam3p_Clc1p_Chc1p_Arf1p_Swa2p_Vps1p_complex; sec_Gga1p_Gga2p_Arf1p_Apl4p_Apl2p_Apm1p_Aps1p_Chc1p_Clc1p_Pep12p_Vps45p_Vps5p_Swa2p_complex; sec_Vps4p_Vps27p_Apl6p_Aps3p_Apm3p_Apl5p_Vam3p_complex; sec_Arf1p_Sec3p_Sec5p_Sec6p_Sec8p_Sec10p_Sec15p_Exo70p_Exo84p_Sec4p_Chc1p_Clc1p_complex; sec_Arf1p_Pep12p_Swa2p_Chc1p_Clc1p_Apl4p_Apl2p_Apm1p_Aps1p_complex; sec_Vps1p_Chc1p_Clc1p_complex; Mach_Ribosome_complex; Mach_Ribosome_Assembly_Factors_complex; Mach_proteasome_complex; dummyER_folding; dummyER_sp; dummy.

Boundary reactions, cytoplasm, closed by default: AT250_GQ_6803479_misfolding; AT250_GQ_6803809_misfolding; AT250_GQ_6804502_misfolding; AT250_GQ_6805214_misfolding; PAS_FragB_0008_misfolding; PAS_FragB_0061_misfolding; PAS_FragB_0064_misfolding; PAS_FragD_0026_misfolding; PAS_c034_0014_misfolding; PAS_c121_0009_misfolding; PAS_c131_0017_misfolding; PAS_c131_0021_misfolding; PAS_chr1-1_0005_misfolding; PAS_chr1-1_0006_misfolding; PAS_chr1-1_0008_misfolding; PAS_chr1-1_0054_misfolding; PAS_chr1-1_0062_misfolding; PAS_chr1-1_0067_misfolding; PAS_chr1-1_0072_misfolding; PAS_chr1-1_0079_misfolding; PAS_chr1-1_0107_misfolding; PAS_chr1-1_0111_misfolding; PAS_chr1-1_0114_misfolding; PAS_chr1-1_0132_misfolding; PAS_chr1-1_0163_misfolding; PAS_chr1-1_0164_misfolding; PAS_chr1-1_0184_misfolding; PAS_chr1-1_0195_misfolding; PAS_chr1-1_0262_misfolding; PAS_chr1-1_0275_misfolding; PAS_chr1-1_0277_misfolding; PAS_chr1-1_0280_misfolding; PAS_chr1-1_0282_misfolding; PAS_chr1-1_0299_misfolding; PAS_chr1-1_0309_misfolding; PAS_chr1-1_0313_misfolding; PAS_chr1-1_0323_misfolding; PAS_chr1-1_0324_misfolding; PAS_chr1-1_0357_misfolding; PAS_chr1-1_0360_misfolding; PAS_chr1-1_0373_misfolding; PAS_chr1-1_0389_misfolding; PAS_chr1-1_0390_misfolding; PAS_chr1-1_0394_misfolding; PAS_chr1-1_0397_misfolding; PAS_chr1-1_0402_misfolding; PAS_chr1-1_0424_misfolding; PAS_chr1-1_0427_misfolding; PAS_chr1-1_0430_misfolding; PAS_chr1-1_0436_misfolding; PAS_chr1-1_0448_misfolding; PAS_chr1-1_0457_misfolding; PAS_chr1-1_0490_misfolding; PAS_chr1-3_0016_misfolding; PAS_chr1-3_0023_misfolding; PAS_chr1-3_0028_misfolding; PAS_chr1-3_0029_misfolding; PAS_chr1-3_0033_misfolding; PAS_chr1-3_0054_misfolding; PAS_chr1-3_0078_misfolding; PAS_chr1-3_0100_misfolding; PAS_chr1-3_0122_misfolding; PAS_chr1-3_0130_misfolding; PAS_chr1-3_0187_misfolding; PAS_chr1-3_0191_misfolding; PAS_chr1-3_0195_misfolding; PAS_chr1-3_0211_misfolding; PAS_chr1-3_0239_misfolding; PAS_chr1-3_0240_misfolding; PAS_chr1-4_0003_misfolding; PAS_chr1-4_0009_misfolding; PAS_chr1-4_0015_misfolding; PAS_chr1-4_0042_misfolding; PAS_chr1-4_0047_misfolding; PAS_chr1-4_0049_misfolding; PAS_chr1-4_0074_misfolding; PAS_chr1-4_0075_misfolding; PAS_chr1-4_0082_misfolding; PAS_chr1-4_0083_misfolding; PAS_chr1-4_0095_misfolding; PAS_chr1-4_0110_misfolding; PAS_chr1-4_0139_misfolding; PAS_chr1-4_0141_misfolding; PAS_chr1-4_0144_misfolding; PAS_chr1-4_0150_misfolding; PAS_chr1-4_0153_misfolding; PAS_chr1-4_0160_misfolding; PAS_chr1-4_0181_misfolding; PAS_chr1-4_0188_misfolding; PAS_chr1-4_0198_misfolding; PAS_chr1-4_0218_misfolding; PAS_chr1-4_0222_misfolding; PAS_chr1-4_0234_misfolding; PAS_chr1-4_0249_misfolding; PAS_chr1-4_0253_misfolding; PAS_chr1-4_0264_misfolding; PAS_chr1-4_0292_misfolding; PAS_chr1-4_0293_misfolding; PAS_chr1-4_0295_misfolding; PAS_chr1-4_0303_misfolding; PAS_chr1-4_0314_misfolding; PAS_chr1-4_0329_misfolding; PAS_chr1-4_0338_misfolding; PAS_chr1-4_0380_misfolding; PAS_chr1-4_0390_misfolding; PAS_chr1-4_0392_misfolding; PAS_chr1-4_0393_misfolding; PAS_chr1-4_0429_misfolding; PAS_chr1-4_0447_misfolding; PAS_chr1-4_0450_misfolding; PAS_chr1-4_0463_misfolding; PAS_chr1-4_0489_misfolding; PAS_chr1-4_0496_misfolding; PAS_chr1-4_0519_misfolding; PAS_chr1-4_0524_misfolding; PAS_chr1-4_0534_misfolding; PAS_chr1-4_0545_misfolding; PAS_chr1-4_0551_misfolding; PAS_chr1-4_0561_misfolding; PAS_chr1-4_0566_misfolding; PAS_chr1-4_0579_misfolding; PAS_chr1-4_0598_misfolding; PAS_chr1-4_0604_misfolding; PAS_chr1-4_0608_misfolding; PAS_chr1-4_0644_misfolding; PAS_chr1-4_0659_misfolding; PAS_chr1-4_0669_misfolding; PAS_chr1-4_0697_misfolding; PAS_chr2-1_0011_misfolding; PAS_chr2-1_0014_misfolding; PAS_chr2-1_0016_misfolding; PAS_chr2-1_0037_misfolding; PAS_chr2-1_0047_misfolding; PAS_chr2-1_0060_misfolding; PAS_chr2-1_0067_misfolding; PAS_chr2-1_0093_misfolding; PAS_chr2-1_0101_misfolding; PAS_chr2-1_0107_misfolding; PAS_chr2-1_0110_misfolding; PAS_chr2-1_0115_misfolding; PAS_chr2-1_0121_misfolding; PAS_chr2-1_0158_misfolding; PAS_chr2-1_0160_misfolding; PAS_chr2-1_0173_misfolding; PAS_chr2-1_0178_misfolding; PAS_chr2-1_0191_misfolding; PAS_chr2-1_0198_misfolding; PAS_chr2-1_0202_misfolding; PAS_chr2-1_0209_misfolding; PAS_chr2-1_0221_misfolding.

Boundary reactions, cytoplasm, closed by default: PAS_chr2-1_0223_misfolding; PAS_chr2-1_0224_misfolding; PAS_chr2-1_0246_misfolding; PAS_chr2-1_0269_misfolding; PAS_chr2-1_0273_misfolding; PAS_chr2-1_0292_misfolding; PAS_chr2-1_0308_misfolding; PAS_chr2-1_0311_misfolding; PAS_chr2-1_0313_misfolding; PAS_chr2-1_0343_misfolding; PAS_chr2-1_0346_misfolding; PAS_chr2-1_0358_misfolding; PAS_chr2-1_0360_misfolding; PAS_chr2-1_0368_misfolding; PAS_chr2-1_0391_misfolding; PAS_chr2-1_0402_misfolding; PAS_chr2-1_0415_misfolding; PAS_chr2-1_0422_misfolding; PAS_chr2-1_0424_misfolding; PAS_chr2-1_0437_misfolding; PAS_chr2-1_0453_misfolding; PAS_chr2-1_0472_misfolding; PAS_chr2-1_0473_misfolding; PAS_chr2-1_0478_misfolding; PAS_chr2-1_0487_misfolding; PAS_chr2-1_0533_misfolding; PAS_chr2-1_0543_misfolding; PAS_chr2-1_0547_misfolding; PAS_chr2-1_0557_misfolding; PAS_chr2-1_0573_misfolding; PAS_chr2-1_0577_misfolding; PAS_chr2-1_0593_misfolding; PAS_chr2-1_0612_misfolding; PAS_chr2-1_0615_misfolding; PAS_chr2-1_0626_misfolding; PAS_chr2-1_0628_misfolding; PAS_chr2-1_0637_misfolding; PAS_chr2-1_0652_misfolding; PAS_chr2-1_0657_misfolding; PAS_chr2-1_0660_misfolding; PAS_chr2-1_0667_misfolding; PAS_chr2-1_0679_misfolding; PAS_chr2-1_0681_misfolding; PAS_chr2-1_0684_misfolding; PAS_chr2-1_0710_misfolding; PAS_chr2-1_0736_misfolding; PAS_chr2-1_0749_misfolding; PAS_chr2-1_0752_misfolding; PAS_chr2-1_0767_misfolding; PAS_chr2-1_0769_misfolding; PAS_chr2-1_0770_misfolding; PAS_chr2-1_0771_misfolding; PAS_chr2-1_0775_misfolding; PAS_chr2-1_0777_misfolding; PAS_chr2-1_0785_misfolding; PAS_chr2-1_0870_misfolding; PAS_chr2-1_0871_misfolding; PAS_chr2-1_0885_misfolding; PAS_chr2-2_0024_misfolding; PAS_chr2-2_0034_misfolding; PAS_chr2-2_0053_misfolding; PAS_chr2-2_0059_misfolding; PAS_chr2-2_0060_misfolding; PAS_chr2-2_0070_misfolding; PAS_chr2-2_0075_misfolding; PAS_chr2-2_0112_misfolding; PAS_chr2-2_0113_misfolding; PAS_chr2-2_0137_misfolding; PAS_chr2-2_0142_misfolding; PAS_chr2-2_0145_misfolding; PAS_chr2-2_0159_misfolding; PAS_chr2-2_0162_misfolding; PAS_chr2-2_0174_misfolding; PAS_chr2-2_0177_misfolding; PAS_chr2-2_0182_misfolding; PAS_chr2-2_0204_misfolding; PAS_chr2-2_0219_misfolding; PAS_chr2-2_0227_misfolding; PAS_chr2-2_0238_misfolding; PAS_chr2-2_0267_misfolding; PAS_chr2-2_0288_misfolding; PAS_chr2-2_0302_misfolding; PAS_chr2-2_0309_misfolding; PAS_chr2-2_0311_misfolding; PAS_chr2-2_0314_misfolding; PAS_chr2-2_0317_misfolding; PAS_chr2-2_0318_misfolding; PAS_chr2-2_0322_misfolding; PAS_chr2-2_0329_misfolding; PAS_chr2-2_0337_misfolding; PAS_chr2-2_0359_misfolding; PAS_chr2-2_0382_misfolding; PAS_chr2-2_0402_misfolding; PAS_chr2-2_0408_misfolding; PAS_chr2-2_0423_misfolding; PAS_chr2-2_0437_misfolding; PAS_chr2-2_0446_misfolding; PAS_chr2-2_0480_misfolding; PAS_chr3_0006_misfolding; PAS_chr3_0014_misfolding; PAS_chr3_0039_misfolding; PAS_chr3_0052_misfolding; PAS_chr3_0062_misfolding; PAS_chr3_0082_misfolding; PAS_chr3_0085_misfolding; PAS_chr3_0095_misfolding; PAS_chr3_0144_misfolding; PAS_chr3_0156_misfolding; PAS_chr3_0165_misfolding; PAS_chr3_0166_misfolding; PAS_chr3_0167_misfolding; PAS_chr3_0188_misfolding; PAS_chr3_0199_misfolding; PAS_chr3_0216_misfolding; PAS_chr3_0230_misfolding; PAS_chr3_0253_misfolding; PAS_chr3_0257_misfolding; PAS_chr3_0262_misfolding; PAS_chr3_0277_misfolding; PAS_chr3_0281_misfolding; PAS_chr3_0283_misfolding; PAS_chr3_0285_misfolding; PAS_chr3_0294_misfolding; PAS_chr3_0330_misfolding; PAS_chr3_0342_misfolding; PAS_chr3_0349_misfolding; PAS_chr3_0354_misfolding; PAS_chr3_0361_misfolding; PAS_chr3_0366_misfolding; PAS_chr3_0376_misfolding; PAS_chr3_0377_misfolding; PAS_chr3_0381_misfolding; PAS_chr3_0388_misfolding; PAS_chr3_0399_misfolding; PAS_chr3_0403_misfolding; PAS_chr3_0406_misfolding; PAS_chr3_0410_misfolding; PAS_chr3_0417_misfolding; PAS_chr3_0446_misfolding; PAS_chr3_0447_misfolding; PAS_chr3_0448_misfolding; PAS_chr3_0449_misfolding; PAS_chr3_0456_misfolding; PAS_chr3_0471_misfolding; PAS_chr3_0506_misfolding; PAS_chr3_0510_misfolding; PAS_chr3_0512_misfolding; PAS_chr3_0528_misfolding; PAS_chr3_0566_misfolding; PAS_chr3_0569_misfolding.

Boundary reactions, cytoplasm, closed by default: PAS_chr3_0591_misfolding; PAS_chr3_0604_misfolding; PAS_chr3_0606_misfolding; PAS_chr3_0630_misfolding; PAS_chr3_0634_misfolding; PAS_chr3_0646_misfolding; PAS_chr3_0648_misfolding; PAS_chr3_0667_misfolding; PAS_chr3_0675_misfolding; PAS_chr3_0676_misfolding; PAS_chr3_0693_misfolding; PAS_chr3_0704_misfolding; PAS_chr3_0726_misfolding; PAS_chr3_0731_misfolding; PAS_chr3_0743_misfolding; PAS_chr3_0744_misfolding; PAS_chr3_0754_misfolding; PAS_chr3_0761_misfolding; PAS_chr3_0770_misfolding; PAS_chr3_0781_misfolding; PAS_chr3_0783_misfolding; PAS_chr3_0788_misfolding; PAS_chr3_0826_misfolding; PAS_chr3_0832_misfolding; PAS_chr3_0834_misfolding; PAS_chr3_0841_misfolding; PAS_chr3_0842_misfolding; PAS_chr3_0843_misfolding; PAS_chr3_0867_misfolding; PAS_chr3_0870_misfolding; PAS_chr3_0876_misfolding; PAS_chr3_0881_misfolding; PAS_chr3_0887_misfolding; PAS_chr3_0890_misfolding; PAS_chr3_0899_misfolding; PAS_chr3_0915_misfolding; PAS_chr3_0918_misfolding; PAS_chr3_0932_misfolding; PAS_chr3_0936_misfolding; PAS_chr3_0943_misfolding; PAS_chr3_0949_misfolding; PAS_chr3_0951_misfolding; PAS_chr3_0954_misfolding; PAS_chr3_0962_misfolding; PAS_chr3_0965_misfolding; PAS_chr3_0987_misfolding; PAS_chr3_0996_misfolding; PAS_chr3_1002_misfolding; PAS_chr3_1006_misfolding; PAS_chr3_1007_misfolding; PAS_chr3_1024_misfolding; PAS_chr3_1025_misfolding; PAS_chr3_1028_misfolding; PAS_chr3_1031_misfolding; PAS_chr3_1037_misfolding; PAS_chr3_1084_misfolding; PAS_chr3_1091_misfolding; PAS_chr3_1115_misfolding; PAS_chr3_1126_misfolding; PAS_chr3_1138_misfolding; PAS_chr3_1192_misfolding; PAS_chr3_1194_misfolding; PAS_chr3_1197_misfolding; PAS_chr3_1255_misfolding; PAS_chr4_0023_misfolding; PAS_chr4_0043_misfolding; PAS_chr4_0050_misfolding; PAS_chr4_0060_misfolding; PAS_chr4_0065_misfolding; PAS_chr4_0081_misfolding; PAS_chr4_0112_misfolding; PAS_chr4_0137_misfolding; PAS_chr4_0147_misfolding; PAS_chr4_0150_misfolding; PAS_chr4_0167_misfolding; PAS_chr4_0173_misfolding; PAS_chr4_0191_misfolding; PAS_chr4_0196_misfolding; PAS_chr4_0197_misfolding; PAS_chr4_0212_misfolding; PAS_chr4_0226_misfolding; PAS_chr4_0233_misfolding; PAS_chr4_0247_misfolding; PAS_chr4_0255_misfolding; PAS_chr4_0266_misfolding; PAS_chr4_0276_misfolding; PAS_chr4_0280_misfolding; PAS_chr4_0285_misfolding; PAS_chr4_0294_misfolding; PAS_chr4_0300_misfolding; PAS_chr4_0314_misfolding; PAS_chr4_0330_misfolding; PAS_chr4_0335_misfolding; PAS_chr4_0336_misfolding; PAS_chr4_0338_misfolding; PAS_chr4_0339_misfolding; PAS_chr4_0341_misfolding; PAS_chr4_0343_misfolding; PAS_chr4_0344_misfolding; PAS_chr4_0352_misfolding; PAS_chr4_0356_misfolding; PAS_chr4_0369_misfolding; PAS_chr4_0387_misfolding; PAS_chr4_0393_misfolding; PAS_chr4_0401_misfolding; PAS_chr4_0405_misfolding; PAS_chr4_0408_misfolding; PAS_chr4_0415_misfolding; PAS_chr4_0418_misfolding; PAS_chr4_0433_misfolding; PAS_chr4_0437_misfolding; PAS_chr4_0470_misfolding; PAS_chr4_0478_misfolding; PAS_chr4_0522_misfolding; PAS_chr4_0550_misfolding; PAS_chr4_0576_misfolding; PAS_chr4_0578_misfolding; PAS_chr4_0593_misfolding; PAS_chr4_0613_misfolding; PAS_chr4_0624_misfolding; PAS_chr4_0648_misfolding; PAS_chr4_0664_misfolding; PAS_chr4_0665_misfolding; PAS_chr4_0677_misfolding; PAS_chr4_0684_misfolding; PAS_chr4_0700_misfolding; PAS_chr4_0703_misfolding; PAS_chr4_0709_misfolding; PAS_chr4_0730_misfolding; PAS_chr4_0731_misfolding; PAS_chr4_0736_misfolding; PAS_chr4_0783_misfolding; PAS_chr4_0785_misfolding; PAS_chr4_0786_misfolding; PAS_chr4_0790_misfolding; PAS_chr4_0815_misfolding; PAS_chr4_0816_misfolding; PAS_chr4_0818_misfolding; PAS_chr4_0826_misfolding; PAS_chr4_0842_misfolding; PAS_chr4_0847_misfolding; PAS_chr4_0865_misfolding; PAS_chr4_0907_misfolding; PAS_chr4_0912_misfolding; PAS_chr4_0922_misfolding; PAS_chr4_0925_misfolding; PAS_chr4_0940_misfolding; PAS_chr4_0968_misfolding; PAS_chr4_0974_misfolding; PAS_chr4_0988_misfolding.

Boundary reactions, cytoplasm, closed by default: PAS_chr4_0990_misfolding; PAS_chr4_0996_misfolding; PAS_FragB_0049_misfolding; PAS_chr1-1_0036_misfolding; PAS_chr1-1_0048_misfolding; PAS_chr1-1_0150_misfolding; PAS_chr1-1_0180_misfolding; PAS_chr1-1_0181_misfolding; PAS_chr1-1_0294_misfolding; PAS_chr1-1_0367_misfolding; PAS_chr1-3_0053_misfolding; PAS_chr1-3_0057_misfolding; PAS_chr1-3_0140_misfolding; PAS_chr1-4_0010_misfolding; PAS_chr1-4_0034_misfolding; PAS_chr1-4_0113_misfolding; PAS_chr1-4_0134_misfolding; PAS_chr1-4_0158_misfolding; PAS_chr1-4_0210_misfolding; PAS_chr1-4_0231_misfolding; PAS_chr1-4_0317_misfolding; PAS_chr1-4_0334_misfolding; PAS_chr1-4_0432_misfolding; PAS_chr1-4_0452_misfolding; PAS_chr1-4_0546_misfolding; PAS_chr1-4_0550_misfolding; PAS_chr2-1_0076_misfolding; PAS_chr2-1_0282_misfolding; PAS_chr2-1_0297_misfolding; PAS_chr2-1_0448_misfolding; PAS_chr2-1_0537_misfolding; PAS_chr2-1_0788_misfolding; PAS_chr2-1_0892_misfolding; PAS_chr2-2_0066_misfolding; PAS_chr2-2_0415_misfolding; PAS_chr3_0122_misfolding; PAS_chr3_0143_misfolding; PAS_chr3_0280_misfolding; PAS_chr3_0509_misfolding; PAS_chr3_0534_misfolding; PAS_chr3_0614_misfolding; PAS_chr3_0690_misfolding; PAS_chr3_0856_misfolding; PAS_chr3_0924_misfolding; PAS_chr3_0990_misfolding; PAS_chr3_1098_misfolding; PAS_chr4_0078_misfolding; PAS_chr4_0088_misfolding; PAS_chr4_0225_misfolding; PAS_chr4_0297_misfolding; PAS_chr4_0322_misfolding; PAS_chr4_0484_misfolding; PAS_chr4_0552_misfolding; PAS_chr4_0600_misfolding; PAS_chr4_0650_misfolding; PAS_chr4_0695_misfolding; PAS_chr4_0746_misfolding; PAS_chr4_0798_misfolding; PAS_chr4_0852_misfolding; AT250_GQ_6800282_misfolding; AT250_GQ_6803480_misfolding; AT250_GQ_6803631_misfolding; AT250_GQ_6804763_misfolding; AT250_GQ_6805098_misfolding; PAS_FragB_0036_misfolding; PAS_FragD_0013_misfolding; PAS_FragD_0014_misfolding; PAS_c034_0038_misfolding; PAS_c131_0011_misfolding; PAS_chr1-1_0031_misfolding; PAS_chr1-1_0076_misfolding; PAS_chr1-1_0183_misfolding; PAS_chr1-1_0186_misfolding; PAS_chr1-1_0189_misfolding; PAS_chr1-1_0199_misfolding; PAS_chr1-1_0216_misfolding; PAS_chr1-1_0219_misfolding; PAS_chr1-1_0236_misfolding; PAS_chr1-1_0283_misfolding; PAS_chr1-1_0302_misfolding; PAS_chr1-1_0337_misfolding; PAS_chr1-1_0345_misfolding; PAS_chr1-1_0363_misfolding; PAS_chr1-1_0364_misfolding; PAS_chr1-1_0382_misfolding; PAS_chr1-1_0439_misfolding; PAS_chr1-1_0446_misfolding; PAS_chr1-3_0034_misfolding; PAS_chr1-3_0068_misfolding; PAS_chr1-3_0101_misfolding; PAS_chr1-3_0115_misfolding; PAS_chr1-3_0151_misfolding; PAS_chr1-3_0193_misfolding; PAS_chr1-3_0258_misfolding; PAS_chr1-3_0300_misfolding; PAS_chr1-4_0063_misfolding; PAS_chr1-4_0117_misfolding; PAS_chr1-4_0235_misfolding; PAS_chr1-4_0239_misfolding; PAS_chr1-4_0262_misfolding; PAS_chr1-4_0275_misfolding; PAS_chr1-4_0352_misfolding; PAS_chr1-4_0353_misfolding; PAS_chr1-4_0412_misfolding; PAS_chr1-4_0422_misfolding; PAS_chr1-4_0461_misfolding; PAS_chr1-4_0471_misfolding; PAS_chr1-4_0491_misfolding; PAS_chr1-4_0504_misfolding; PAS_chr1-4_0507_misfolding; PAS_chr1-4_0521_misfolding; PAS_chr1-4_0567_misfolding; PAS_chr1-4_0589_misfolding; PAS_chr1-4_0680_misfolding; PAS_chr2-1_0022_misfolding; PAS_chr2-1_0086_misfolding; PAS_chr2-1_0087_misfolding; PAS_chr2-1_0105_misfolding; PAS_chr2-1_0122_misfolding; PAS_chr2-1_0164_misfolding; PAS_chr2-1_0188_misfolding; PAS_chr2-1_0222_misfolding; PAS_chr2-1_0267_misfolding; PAS_chr2-1_0291_misfolding; PAS_chr2-1_0362_misfolding; PAS_chr2-1_0380_misfolding; PAS_chr2-1_0410_misfolding; PAS_chr2-1_0482_misfolding; PAS_chr2-1_0483_misfolding; PAS_chr2-1_0486_misfolding; PAS_chr2-1_0584_misfolding; PAS_chr2-1_0597_misfolding; PAS_chr2-1_0634_misfolding; PAS_chr2-1_0656_misfolding; PAS_chr2-1_0658_misfolding; PAS_chr2-1_0728_misfolding; PAS_chr2-1_0779_misfolding; PAS_chr2-1_0783_misfolding; PAS_chr2-2_0054_misfolding; PAS_chr2-2_0073_misfolding; PAS_chr2-2_0106_misfolding; PAS_chr2-2_0109_misfolding; PAS_chr2-2_0229_misfolding; PAS_chr2-2_0247_misfolding; PAS_chr2-2_0257_misfolding; PAS_chr2-2_0326_misfolding; PAS_chr2-2_0341_misfolding; PAS_chr2-2_0412_misfolding; PAS_chr2-2_0476_misfolding; PAS_chr3_0038_misfolding.